SRR9220228.asm1 (Gibbons-Lab/2021_microbiome_course_data): Methionine Metabolism
Organism: an organism or community that the file does not name
30 reactions and 27 genes.
The model file names no subsystems; reactions are grouped by the subsystem or pathway that their identifiers have in BiGG, VMH, KEGG or MetaCyc, so a group may be only a fragment of its pathway.

1. Acireductone dioxygenase, EC 1.13.11.54
   1,2-Dihydroxy-5-(methylthio)pent-1-en-3-one + O2 => 4-Methylthio-2-oxobutanoate + Formate + H+  (cytosol)

2. Methionine transaminase, EC 2.6.1.5, 2.6.1.57
   4-Methylthio-2-oxobutanoate + L-Glutamate <=> 2-Oxoglutarate + H+ + L-Methionine  (cytosol)
   Genes: k141_484_68 or k141_496_248

3. Methionine adenosyltransferase, EC 2.5.1.6
   ATP + H2O + L-Methionine => S-Adenosyl-L-methionine + Phosphate + Diphosphate  (cytosol)
   Genes: k141_485_46

4. Cytosine 5 methyltransferase, EC 2.1.1.37
   S-Adenosyl-L-methionine + Cytosine <=> 5-Methylcytosine + S-Adenosyl-L-homocysteine + H+  (cytosol)
   Genes: k141_425_262

5. S-adenosylhomocysteine nucleosidase, EC 3.2.2.9
   S-Adenosyl-L-homocysteine + H2O => Adenine + S-Ribosyl-L-homocysteine  (cytosol)
   Genes: k141_412_33 or k141_412_34

6. S-ribosylhomocysteine cleavage enzyme, EC 4.4.1.21
   S-Ribosyl-L-homocysteine => 4,5-dihydroxy-2,3-pentanedione + L-Homocysteine  (cytosol)
   Genes: k141_299_135

7. Autoinducer-2 kinase
   ATP + 4,5-dihydroxy-2,3-pentanedione => ADP + (4S)-4-hydroxy-5-phosphonooxypentane-2,3-dione + H+  (cytosol)
   Genes: k141_221_170

8. Phospho-AI-2 isomerase
   (4S)-4-hydroxy-5-phosphonooxypentane-2,3-dione => 3-hydroxy-5-phosphonooxypentane-2,4-dione  (cytosol)
   Genes: k141_221_163

9. 3-hydroxy-2,4-pentadione 5-phosphate thiolase
   CoA + 3-hydroxy-5-phosphonooxypentane-2,4-dione => Acetyl-CoA + Dihydroxyacetone phosphate  (cytosol)
   Genes: k141_221_164

10. Homoserine O trans acetylase, EC 2.3.1.31
   Acetyl-CoA + L-Homoserine => O Acetyl L homoserine + CoA  (cytosol)
   Genes: k141_485_126 or k141_496_322

11. O acetylhomoserine  thiol  lyase, EC 2.5.1.49
   O Acetyl L homoserine + Methanethiol => Acetate + H+ + L-Methionine  (cytosol)
   Genes: k141_229_170

12. Metb1 (rev), EC 2.5.1.48
   O Acetyl L homoserine + L-Cysteine <=> Acetate + L-Cystathionine + H+  (cytosol)
   Genes: k141_372_90

13. Cystathionine g lyase, EC 4.4.1.1
   L-Cystathionine + H2O => 2-Oxobutanoate + L-Cysteine + Ammonium  (cytosol)
   Genes: k141_372_90 or k141_485_126

14. O-succinylhomoserine lyase (L-cysteine), EC 2.5.1.48
   L-Cysteine + O-Succinyl-L-homoserine => L-Cystathionine + H+ + Succinate  (cytosol)
   Genes: k141_372_90

15. Cystathionine b-lyase, EC 4.4.1.8
   L-Cystathionine + H2O => L-Homocysteine + Ammonium + Pyruvate  (cytosol)
   Genes: k141_147_18 or k141_221_86 or k141_372_90 or k141_485_126

16. Adenosylhomocysteinase, EC 3.3.1.1
   S-Adenosyl-L-homocysteine + H2O <=> Adenosine + L-Homocysteine  (cytosol)
   Genes: k141_412_34

17. Cystathionine beta synthase, EC 4.2.1.22
   L-Homocysteine + L-Serine => L-Cystathionine + H2O  (cytosol)
   Genes: k141_229_170

18. Homocysteine S-methyltransferase, EC 2.1.1.10
   S-Adenosyl-L-methionine + L-Homocysteine => S-Adenosyl-L-homocysteine + H+ + L-Methionine  (cytosol)
   Genes: k141_412_109 or k141_496_315

19. Methionine g lyase, EC 4.4.1.11
   H2O + L-Methionine => 2-Oxobutanoate + Methanethiol + Ammonium  (cytosol)
   Genes: k141_372_90

20. MS_1
   L-Homocysteine + 5 Methyltetrahydropteroyltri L glutamate C25H36N8O12 <=> Tetrahydropteroyltri L glutamate C24H34N8O12 + L-Methionine  (cytosol)
   Genes: k141_229_37

21. Homocysteine Methyltransferase, EC 2.1.1.10
   L-Homocysteine + S-Methyl-L-methionine => H+ + 2 L-Methionine  (cytosol)

22. Methionine synthase, EC 2.1.1.13
   5-Methyltetrahydrofolate + L-Homocysteine => H+ + L-Methionine + 5,6,7,8-Tetrahydrofolate  (cytosol)
   Genes: k141_126_63 or k141_496_315 or (k141_126_63 and k141_496_315)

23. 5 methyltetrahydropteroyltriglutamate homocysteine S methyltransferase, EC 2.1.1.14
   L-Homocysteine + 5 Methyltetrahydropteroyltri L glutamate C25H36N8O12 => Tetrahydropteroyltri L glutamate C24H34N8O12 + L-Methionine  (cytosol)
   Genes: k141_126_63

24. O succinylhomoserine lyase  H2S, EC 2.5.1.-, 2.5.1.48
   Hydrogen sulfide + O-Succinyl-L-homoserine <=> L-Homocysteine + Succinate + H+  (cytosol)
   Genes: k141_372_90 or k141_485_126

25. O-succinylhomoserine lyase (H2S), EC 2.5.1.-, 2.5.1.48
   Hydrogen sulfide + O-Succinyl-L-homoserine <=> H+ + L-Homocysteine + Succinate  (cytosol)
   Genes: k141_372_90 or k141_485_126

26. O acetylhomoserine  thiol  lyase, EC 2.5.1.49
   O Acetyl L homoserine + Hydrogen sulfide => Acetate + H+ + L-Homocysteine  (cytosol)
   Genes: k141_372_90 or k141_485_126

27. Homoserine O-succinyltransferase, EC 2.3.1.46
   L-Homoserine + Succinyl-CoA => CoA + O-Succinyl-L-homoserine  (cytosol)
   Genes: k141_496_322

28. O succinylhomoserine lyase  elimination   reversible, EC 2.5.1.48, 4.2.99.9
   H2O + O-Succinyl-L-homoserine => 2-Oxobutanoate + H+ + Ammonium + Succinate  (cytosol)
   Genes: k141_372_90

29. L-methionine-S-oxide reductase, EC 1.8.4.13, 1.8.4.14
   L-Methionine Sulfoxide + Reduced thioredoxin => H2O + L-Methionine + Oxidized thioredoxin  (cytosol)
   Genes: k141_496_63 or (k141_126_16 and k141_425_128) or (k141_126_16 and k141_482_8) or (k141_126_16 and k141_496_63) or (k141_229_6 and k141_425_128) or (k141_229_6 and k141_482_8) or (k141_229_6 and k141_496_63) or (k141_425_128 and k141_69_119) or (k141_496_63 and k141_69_119)

30. L-methionine-R-sulfoxide reductase, EC 1.8.4.14
   L-methionine-R-sulfoxide + Reduced thioredoxin => H2O + L-Methionine + Oxidized thioredoxin  (cytosol)
   Genes: k141_126_16 or k141_229_6 or k141_425_75 or k141_496_63 or (k141_126_16 and k141_425_128) or (k141_126_16 and k141_425_75) or (k141_126_16 and k141_496_63) or (k141_229_6 and k141_425_128) or (k141_229_6 and k141_425_75) or (k141_229_6 and k141_496_63) or (k141_425_128 and k141_69_119) or (k141_496_63 and k141_69_119)

Genes: k141_412_33, k141_412_34, k141_229_170, k141_372_90, k141_485_126, k141_221_170, k141_484_68, k141_496_248, k141_147_18, k141_221_86, k141_425_262, k141_412_109, k141_496_315, k141_496_322, k141_485_46, k141_126_63, k141_496_63, k141_126_16, k141_425_128, k141_482_8, k141_229_6, k141_69_119, k141_425_75, k141_229_37, k141_221_163, k141_221_164, k141_299_135